One subsystem of AGORA2 Proteus mirabilis WGLW4, a genome-scale metabolic model of Proteus mirabilis WGLW4, version 2.01: 15 reactions and 19 genes.
Reactions are grouped by the subsystem they have in other AGORA2 strains.

1. Erythrose 4-phosphate dehydrogenase, EC 1.2.1.72
   D-Erythrose 4-phosphate + Water + Nicotinamide adenine dinucleotide <-> 4-Phospho-D-erythronate + 2 proton + Nicotinamide adenine dinucleotide - reduced  (cytoplasm)
   Genes: 1125693.3.1689.peg

2. Erythronate 4-phosphate (4per) dehydrogenase, EC 1.1.1.290
   4-Phospho-D-erythronate + Nicotinamide adenine dinucleotide <-> proton + Nicotinamide adenine dinucleotide - reduced + 2-Oxo-3-hydroxy-4-phosphobutanoate  (cytoplasm)
   Genes: 1125693.3.1080_4.peg or 1125693.3.1119_4.peg or 1125693.3.1352_3.peg

3. O-Phospho-4-hydroxy-L-threonine:2-oxoglutarate aminotransferase, EC 2.6.1.52
   L-glutamate + 2-Oxo-3-hydroxy-4-phosphobutanoate <-> 2-Oxoglutarate + O-Phospho-4-hydroxy-L-threonine  (cytoplasm)
   Genes: 1125693.3.2477.peg

4. 4-Hydroxy-L-threonine synthase, EC 4.2.3.1
   Water + O-Phospho-4-hydroxy-L-threonine -> 4-Hydroxy-L-threonine + hydrogenphosphate  (cytoplasm)
   Genes: WP_004252636.1 or HMPREF1310_RS15795

5. NAD-dependent threonine 4-phosphate dehydrogenase, EC 1.1.1.262
   Nicotinamide adenine dinucleotide + O-Phospho-4-hydroxy-L-threonine <-> 2-Amino-3-oxo-4-phosphonooxybutyrate + proton + Nicotinamide adenine dinucleotide - reduced  (cytoplasm)
   Genes: 1125693.3.783_6.peg

6. 4-hydroxythreonine-4-phosphate dehydrogenase, EC 1.1.1.262
   2-Amino-3-oxo-4-phosphonooxybutyrate + proton -> 3-Amino-2-oxopropyl phosphate + Carbon dioxide  (cytoplasm)
   Genes: HMPREF1310_RS03955

7. pyridoxine 5-phosphate synthase, EC 2.6.99.2
   3-Amino-2-oxopropyl phosphate + 1-deoxy-D-xylulose 5-phosphate -> 2 Water + proton + Pyridoxine 5-phosphate + hydrogenphosphate  (cytoplasm)
   Genes: 1125693.3.1197.peg

8. Pyridoxine 5-Phosphate Oxidase, EC 1.4.3.5
   O2 + Pyridoxine 5-phosphate -> Hydrogen peroxide + Pyridoxal 5-phosphate  (cytoplasm)
   Genes: 1125693.3.1813.peg

9. Pyridoxal 5-Phosphate Phosphatase, EC 3.1.3.74
   Water + Pyridoxal 5-phosphate -> hydrogenphosphate + Pyridoxal  (cytoplasm)
   Genes: 1125693.3.2586_16.peg

10. Pyridoxal Kinase, EC 2.7.1.35
   ATP + Pyridoxal -> ADP + proton + Pyridoxal 5-phosphate  (cytoplasm)
   Genes: 1125693.3.1815_11.peg

11. pyridoxine 5-phosphate oxidase (anaerboic, EC 1.4.3.5
   Nicotinamide adenine dinucleotide + Pyridoxine 5-phosphate -> proton + Nicotinamide adenine dinucleotide - reduced + Pyridoxal 5-phosphate  (cytoplasm)

12. 4-(phosphonooxy)threonine:NAD oxidoreductase
   Nicotinamide adenine dinucleotide + O-Phospho-4-hydroxy-L-threonine <-> 3-Amino-2-oxopropyl phosphate + Carbon dioxide + Nicotinamide adenine dinucleotide - reduced  (cytoplasm)
   Genes: HMPREF1310_RS03955

13. Pyridoxamine Kinase, EC 2.7.1.35
   ATP + Pyridoxamine -> ADP + proton + Pyridoxamine 5-phosphate  (cytoplasm)
   Genes: WP_004243115.1 or HMPREF1310_RS09115 or HMPREF1310_RS15800 or WP_004248956.1

14. Pyridoxamine 5-Phosphate Oxidase, EC 1.4.3.5
   Water + O2 + Pyridoxamine 5-phosphate -> Hydrogen peroxide + Ammonium + Pyridoxal 5-phosphate  (cytoplasm)
   Genes: HMPREF1310_RS09105 or WP_004242912.1

15. Pyridoxine Kinase, EC 2.7.1.35
   ATP + Pyridoxine -> ADP + proton + Pyridoxine 5-phosphate  (cytoplasm)
   Genes: WP_004243115.1 or HMPREF1310_RS09115 or HMPREF1310_RS15800 or WP_004248956.1

Subsystem: Vitamin B6 metabolism